One subsystem of Lactobacillus heilongjiangensis DSM 28069 (Tjmoutinho/Lactobacillus), a genome-scale metabolic model of Companilactobacillus heilongjiangensis: 9 reactions and 11 genes.
The model file names no subsystems; reactions are grouped by the subsystem or pathway that their identifiers have in BiGG, VMH, KEGG or MetaCyc, so a group may be only a fragment of its pathway.

- L-Fuculose1-phosphate <=> Glycerone-phosphate + L-Lactaldehyde in the cytosol. L-Fuculose-1-phosphate lactaldehyde-lyase (EC 4.1.2.17), encoded by 1074467_._3_._peg_._2228.
- D-fructose-1-phosphate <=> Glycerone-phosphate + D-Glyceraldehyde in the cytosol. D-Fructose 1-phosphate D-glyceraldehyde-3-phosphate-lyase (EC 4.1.2.13), encoded by 1074467_._3_._peg_._1195.
- L-Rhamnulose 1-phosphate <=> Glycerone-phosphate + L-Lactaldehyde in the cytosol. L-Rhamnulose-1-phosphate lactaldehyde-lyase (EC 4.1.2.19), encoded by 1074467_._3_._peg_._1734.
- ATP + D-Glyceraldehyde <=> ADP + H+ + Glyceraldehyde3-phosphate in the cytosol. ATP:D-glyceraldehyde 3-phosphotransferase (EC 2.7.1.28), encoded by 1074467_._3_._peg_._502.
- ATP + L-Fucose <=> ADP + H+ + L-Fucose 1-phosphate in the cytosol. ATP:6-deoxy-L-galactose 1-phosphotransferase (EC 2.7.1.52), encoded by 1074467_._3_._peg_._894.
- ATP + D-Fructose <=> ADP + H+ + D-fructose-1-phosphate in the cytosol. ATP:D-fructose 1-phosphotransferase (EC 2.7.1.3), encoded by 1074467_._3_._peg_._1036.
- ATP + D-fructose-1-phosphate <=> ADP + H+ + D-fructose-1,6-bisphosphate in the cytosol. ATP:D-fructose-1-phosphate 6-phosphotransferase (EC 2.7.1.56), encoded by ((1074467_._3_._peg_._912 or 1074467_._3_._peg_._953) and 1074467_._3_._peg_._894) or 1074467_._3_._peg_._1214.
- L-Fucose <=> L-Fuculose in the cytosol. L-fucose aldose-ketose-isomerase (EC 5.3.1.25, 5.3.1.3), encoded by 1074467_._3_._peg_._2229.
- D-mannose-6-phosphate <=> D-Mannose1-phosphate in the cytosol. D-Mannose 6-phosphate 1,6-phosphomutase (EC 5.4.2.8), encoded by 1074467_._3_._peg_._2276.

Genes: 1074467_._3_._peg_._502, 1074467_._3_._peg_._912, 1074467_._3_._peg_._953, 1074467_._3_._peg_._894, 1074467_._3_._peg_._1214, 1074467_._3_._peg_._2228, 1074467_._3_._peg_._1036, 1074467_._3_._peg_._1195, 1074467_._3_._peg_._2229, 1074467_._3_._peg_._1734, 1074467_._3_._peg_._2276

Subsystem: Fructose and mannose metabolism